Latilactobacillus_fuchuensis_ELA214068_testmultiplegenomes (TheMEMOLab/SalmonMicrobialGenomeAtlas_SMGA): genome-scale metabolic model of Latilactobacillus fuchuensis
File Latilactobacillus_fuchuensis_ELA214068_testmultiplegenomes.mat in the GitHub repository TheMEMOLab/SalmonMicrobialGenomeAtlas_SMGA.
Created by DEMETER, Molecular Systems Physiology group

The model has 876 reactions, 869 metabolites and 557 genes. Metabolites by compartment: cytosol 767, extracellular space 102.

Subsystems (reactions, genes):
- Transport, extracellular: 112, 108
- Exchange/demand reaction: 109, 108
- Glycerophospholipid metabolism: 102, 16
- Fatty acid synthesis: 72, 8
- Nucleotide interconversion: 46, 28
- Cell wall biosynthesis: 45, 26
- Glycolysis/gluconeogenesis: 32, 32
- Lipopolysaccharide biosynthesis: 29, 1
- Pyrimidine synthesis: 21, 11
- Folate metabolism: 19, 16
- Peptide metabolism: 18, 1
- Pyruvate metabolism: 17, 30
- Pentose phosphate pathway: 17, 16
- Ubiquinone and other terpenoid-quinone biosynthesis: 16, 0
- Aminosugar metabolism: 13, 16
- Purine synthesis: 13, 15
- CoA synthesis: 9, 6
- Alanine and aspartate metabolism: 9, 10
- NAD metabolism: 9, 5
- Methionine and cysteine metabolism: 8, 12
- Starch and sucrose metabolism: 8, 8
- Phenylalanine metabolism: 8, 9
- Vitamin B12 metabolism: 7, 2
- Fatty acid oxidation: 7, 7
- Galactose metabolism: 7, 11
- Reactions with no subsystem: 6, 9
- Glycine, serine, alanine, and threonine metabolism: 6, 9
- Citric acid cycle: 6, 5
- Fructose and mannose metabolism: 6, 6
- Thiamine metabolism: 6, 6
- Propanoate metabolism: 5, 7
- Arginine and proline metabolism: 5, 6
- Squalene and cholesterol synthesis: 5, 4
- Pentose and glucuronate interconversions: 4, 4
- Purine catabolism: 4, 4
- Nucleotide salvage pathway: 4, 4
- Glutathione metabolism: 4, 3
- Cholesterol metabolism: 4, 2
- Terpenoid backbone biosynthesis: 4, 1
- Urea cycle: 3, 2
- Butanoate metabolism: 3, 3
- Valine, leucine, and isoleucine metabolism: 3, 4
- Biotin metabolism: 3, 3
- Pyrimidine catabolism: 3, 3
- Vitamin B2 metabolism: 3, 4
- Glutamate metabolism: 3, 3
- Inositol phosphate metabolism: 3, 2
- Glyoxylate and dicarboxylate metabolism: 3, 2
- Vitamin B6 metabolism: 3, 4
- Nucleotide sugar metabolism: 2, 2
- Lysine metabolism: 2, 1
- Unassigned: 2, 4
- Histone phosphorylation: 2, 3
- Tyrosine metabolism: 2, 3
- ROS detoxification: 2, 2
- Tryptophan metabolism: 1, 0
- Phosphonate and phosphinate metabolism: 1, 1
- Benzoate degradation: 1, 1
- Heme synthesis: 1, 1
- Tetrahydrobiopterin metabolism: 1, 1
- Miscellaneous: 1, 0
- Biosynthesis of siderophore group nonribosomal peptides: 1, 1
- Aminophosphonate metabolism: 1, 1
- Oxidative phosphorylation: 1, 1
- Lipoate metabolism: 1, 1
- Others: 1, 1
- Sulfur metabolism: 1, 3